One subsystem of AGORA2 Staphylococcus aureus subsp aureus 21195, a genome-scale metabolic model of Staphylococcus aureus subsp aureus 21195, version 2.01: 10 reactions and 8 genes.

- ATP + NAD+ => ADP + H+ + NADP+ in the cytosol. NAD Kinase (EC 2.7.1.23), encoded by SA21195_RS15015.
- dTTP + NAD+ => dTDP + H+ + NADP+ in the cytosol. NAD kinase (dTTP) (EC 2.7.1.23), encoded by SA21195_RS15015.
- phosphate + N-Ribosylnicotinamide <=> H+ + Nicotinamide + alpha-D-Ribose 1-phosphate in the cytosol. Purine-Nucleoside Phosphorylase (EC 2.4.2.-, 2.4.2.1), encoded by SA21195_RS09925 or SA21195_RS08495.
- H2O + Nicotinamide => Nicotinate + Ammonium in the cytosol. nicotinamidase (EC 3.5.1.19), encoded by SA21195_RS04515.
- H+ + Nicotinate + 5-Phospho-alpha-D-ribose 1-diphosphate => Nicotinate D-ribonucleotide + Diphosphate in the cytosol. NAPRTase (EC 2.4.2.11), encoded by SA21195_RS04490.
- ATP + H+ + Nicotinate D-ribonucleotide => Deamino-NAD+ + Diphosphate in the cytosol. Nicotinate-Nucleotide Adenylyltransferase (EC 2.7.7.1, 2.7.7.18), encoded by 904728.3.1017_4.peg.
- ATP + Deamino-NAD+ + Ammonium => AMP + H+ + NAD+ + Diphosphate in the cytosol. NAD synthase (nh3) (EC 6.3.1.5, 6.3.5.1), encoded by 904728.3.64.peg.
- 5,6-Dimethylbenzimidazole + Nicotinate D-ribonucleotide => N1-(5-Phospho-alpha-D-ribosyl)-5,6-dimethylbenzimidazole + H+ + Nicotinate in the cytosol. Nicotinate-nucleotide dimethylbenzimidazole phosphoribosyltransferase (EC 2.4.2.21), no gene assigned.
- H+ + Nicotinate + alpha-D-Ribose 1-phosphate <=> Nicotinate D-ribonucleoside + phosphate in the cytosol. nucleotide phosphatase (EC 2.4.2.1), encoded by SA21195_RS08495 or SA21195_RS09925.
- H2O + Nicotinate D-ribonucleotide => Nicotinate D-ribonucleoside + phosphate in the cytosol. Nicotinate D-Ribonucleotide Phosphohydrolase (EC 3.1.3.-, 3.1.3.5), encoded by SA21195_RS14255.

Subsystem: NAD metabolism